One subsystem of Path2Models BMID000000140268, a genome-scale metabolic model of Salmonella enterica subsp. enterica serovar Typhi str. Ty2: 1 reaction and 4 genes.
The model assigns no subsystems; reactions are grouped by the KEGG pathway of their KEGG reaction, so a group may be only a fragment of its pathway. Arrows are two-way because the pipeline did not curate directions.

1. dTDPglucose 4,6-hydro-lyase, EC 4.2.1.46
   H2O + dTDP-4-dehydro-6-deoxy-alpha-D-glucose ⇌ dTDP-alpha-D-glucose  (intracellular)
   Genes: t0775 or t3375 or MetaCyc_GH9O_931_MONOMER or MetaCyc_GH9O_4857_MONOMER
   KEGG R06513

Genes: t0775, t3375, MetaCyc_GH9O_931_MONOMER, MetaCyc_GH9O_4857_MONOMER

Subsystem: Biosynthesis of vancomycin group antibiotics